AGORA2 Escherichia coli KTE116: Glycerophospholipid metabolism (part 1 of 2)
Organism: Escherichia coli KTE116
207 reactions and 75 genes.

1. 2-Acyl-1-(1-alkenyl)-sn-glycero-3-phosphate hydrolase
   2-Acyl-1-(1-Alkenyl)-Sn-Glycero-3-Phosphate + H2O <=> 1-Alkenyl-2-acylglycerol + 2 H+ + phosphate  (cytosol)
   Genes: WP_001309561.1

2. CDPcholine:1-alkenyl-2-acylglycerol cholinephosphotransferase
   1-Alkenyl-2-acylglycerol + CDPcholine <=> Choline plasmalogen + CMP + H+  (cytosol)
   Genes: WP_001308745.1

3. Acetyl-CoA:1-alkyl-sn-glycero-3-phosphate 2-O-acetyltransferase
   1-alkyl-sn-glycerol 3-phosphate(1-) + Acetyl-CoA + H+ <=> 2-Acetyl-1-alkyl-sn-glycero-3-phosphate + CoA  (cytosol)
   Genes: WP_000989429.1 or A1Y3_RS11580

4. 14-methyl-hexa-decanoyl-ACP[acyl-carrier-protein] transferase, EC 2.3.1.180
   14-methyl-hexa-decanoyl-ACP + CoA <=> acyl carrier protein + fa12coa,Anteiso-C17:0 CoA Anteisoheptadecanoyl-CoA  (cytosol)
   Genes: A1Y3_RS15220

5. 2-methylbutanoyl-CoA[acyl-carrier-protein] transferase, EC 2.3.1.180
   2-methylbutanoyl-CoA(4-) + acyl carrier protein <=> 2-methylbutanoyl-ACP,2-methylbutyryl-ACP + CoA  (cytosol)
   Genes: A1Y3_RS15220

6. 12-methyl-tetra-decanoyl-ACP[acyl-carrier-protein] transferase, EC 2.3.1.180
   12-methyl-tetra-decanoyl-ACP + CoA <=> acyl carrier protein + fa4coa,Anteiso-C15:0 CoA Anteisopentadecanoyl-CoA  (cytosol)
   Genes: A1Y3_RS15220

7. 2-methylpropionyl-CoA[acyl-carrier-protein] transferase, EC 2.3.1.180
   acyl carrier protein + isobutyryl-CoA(4-) <=> 2-methylpropionyl-ACP,isobutyryl-ACP + CoA  (cytosol)
   Genes: A1Y3_RS15220

8. 14-methyl-pentadecanoyl-ACP[acyl-carrier-protein] transferase, EC 2.3.1.180
   14-methyl-pentadecanoyl-ACP + CoA <=> acyl carrier protein + fa6coa,Iso-C16:0 CoA Isohexadecanoyl-CoA  (cytosol)
   Genes: A1Y3_RS15220

9. 15-methyl-hexa-decanoyl-ACP[acyl-carrier-protein] transferase, EC 2.3.1.180
   15-methyl-hexa-decanoyl-ACP + CoA <=> acyl carrier protein + fa11coa, Iso-C17:0 CoA Isoheptadecanoyl-CoA  (cytosol)
   Genes: A1Y3_RS15220

10. 13-methyl-tetra-decanoyl-ACP[acyl-carrier-protein] transferase, EC 2.3.1.180
   13-methyl-tetra-decanoyl-ACP + CoA <=> acyl carrier protein + fa3coa,Iso-C15:0 CoA Isopentadecanoyl-CoA  (cytosol)
   Genes: A1Y3_RS15220

11. 12-methyl-tridecanoyl-ACP[acyl-carrier-protein] transferase, EC 2.3.1.180
   12-methyl-tridecanoyl-ACP + CoA <=> acyl carrier protein + fa1coa,Iso-C14:0 CoA Isotetradecanoyl-CoA  (cytosol)
   Genes: A1Y3_RS15220

12. 3-methylbutanoyl-CoA[acyl-carrier-protein] transferase, EC 2.3.1.180
   acyl carrier protein + Isovaleryl-CoA <=> 3-methylbutanoyl-ACP,isovaleryl-ACP + CoA  (cytosol)
   Genes: A1Y3_RS15220

13. hexadecanoyl-ACP[acyl-carrier-protein] transferase, EC 2.3.1.180
   CoA + Palmitoyl-ACP (n-C16:0ACP) <=> acyl carrier protein + Palmitoyl-CoA (n-C16:0CoA)  (cytosol)
   Genes: A1Y3_RS15220

14. stearyl-ACP[acyl-carrier-protein] transferase, EC 2.3.1.180
   CoA + Octadecanoyl-ACP (n-C18:0ACP) <=> acyl carrier protein + Stearoyl-CoA (n-C18:0CoA)  (cytosol)
   Genes: A1Y3_RS15220

15. tetradecanoyl-ACP[acyl-carrier-protein] transferase, EC 2.3.1.180
   CoA + Myristoyl-ACP (n-C14:0ACP) <=> acyl carrier protein + Tetradecanoyl-CoA (n-C14:0CoA)  (cytosol)
   Genes: A1Y3_RS15220

16. myristoyl-1-acylglycerol-3-phosphate O-acyltransferase, EC 2.3.1.51
   1-tetradecanoyl-sn-glycerol 3-phosphate + Tetradecanoyl-CoA (n-C14:0CoA) => CoA + 1,2-ditetradecanoyl-sn-glycerol 3-phosphate  (cytosol)
   Genes: WP_001309817.1 or A1Y3_RS04345 or WP_000965712.1

17. CDP-diacylglycerol synthetase (n-C14:0), EC 2.7.7.41
   CTP + H+ + 1,2-ditetradecanoyl-sn-glycerol 3-phosphate => CDP-1,2-ditetradecanoylglycerol + Diphosphate  (cytosol)
   Genes: A1Y3_RS13410 or WP_000922446.1 or A1Y3_RS20315

18. CDP-Diacylglycerol pyrophostatase (n-C14:0), EC 3.6.1.26
   CDP-1,2-ditetradecanoylglycerol + H2O => CMP + 2 H+ + 1,2-ditetradecanoyl-sn-glycerol 3-phosphate  (cytosol)
   Genes: WP_000708998.1 or A1Y3_RS23720

19. Phosphatidylglycerol synthase (n-C14:0), EC 2.7.8.5
   CDP-1,2-ditetradecanoylglycerol + Glycerol 3-phosphate => CMP + H+ + Phosphatidylglycerophosphate (ditetradecanoyl, n-C14:0)  (cytosol)
   Genes: A1Y3_RS10775 or A1Y3_RS13415 or WP_001160187.1

20. phosphatidylglycerol phosphate phosphatase (n-C14:0), EC 3.1.3.27
   H2O + Phosphatidylglycerophosphate (ditetradecanoyl, n-C14:0) => Phosphatidylglycerol (ditetradecanoyl, n-C14:0) + phosphate  (cytosol)
   Genes: (A1Y3_RS18955 or WP_000154043.1) or (WP_001256552.1 or A1Y3_RS13760)

21. myristoyl-cardiolipin synthase, EC 2.7.8.-
   2 Phosphatidylglycerol (ditetradecanoyl, n-C14:0) <=> cardiolipin (tetratetradecanoyl, n-C14:0) + Glycerol  (cytosol)
   Genes: A1Y3_RS13905 or A1Y3_RS16675

22. palmitoyl-cardiolipin synthase, EC 2.7.8.-
   2 Phosphatidylglycerol (dihexadecanoyl, n-C16:0) <=> cardiolipin (tetrahexadecanoyl, n-C16:0) + Glycerol  (cytosol)
   Genes: A1Y3_RS13905 or A1Y3_RS16675

23. stearoyl-cardiolipin synthase, EC 2.7.8.-
   2 Phosphatidylglycerol (dioctadecanoyl, n-C18:0) <=> cardiolipin (tetraoctadecanoyl, n-C18:0) + Glycerol  (cytosol)
   Genes: A1Y3_RS16675 or A1Y3_RS13905

24. anteisopentadecanoyl-cardiolipin synthase, EC 2.7.8.-
   2 Phosphatidylglycerol (12-methyl-tetradecanoyl, anteiso-C15) <=> cardiolipin (12-methyl-tetradecanoyl, anteiso-C15) + Glycerol  (cytosol)
   Genes: A1Y3_RS16675 or A1Y3_RS13905

25. anteisoheptadecanoyl-cardiolipin synthase, EC 2.7.8.-
   2 Phosphatidylglycerol (14-methyl-hexadecanoyl, anteiso-C17) <=> cardiolipin (14-methyl-hexadecanoyl, anteiso-C17) + Glycerol  (cytosol)
   Genes: A1Y3_RS16675 or A1Y3_RS13905

26. isotetradecanoyl-cardiolipin synthase, EC 2.7.8.-
   2 Phosphatidylglycerol (12-methyltridecanoyl, iso-C14) <=> cardiolipin (12-methyl-tridecanoyl, iso-C14) + Glycerol  (cytosol)
   Genes: A1Y3_RS13905 or A1Y3_RS16675

27. isopentadecanoyl-cardiolipin synthase, EC 2.7.8.-
   2 Phosphatidylglycerol (13-methyltetradecanoyl, iso-C15) <=> cardiolipin (13-methyl-tetradecanoyl, iso-C15) + Glycerol  (cytosol)
   Genes: A1Y3_RS16675 or A1Y3_RS13905

28. isohexadecanoyl-cardiolipin synthase, EC 2.7.8.-
   2 Phosphatidylglycerol (14-methylpentadecanoyl, iso-C16) <=> cardiolipin (14-methyl-pentadecanoyl, iso-C16) + Glycerol  (cytosol)
   Genes: A1Y3_RS16675 or A1Y3_RS13905

29. isoheptadecanoyl-cardiolipin synthase, EC 2.7.8.-
   2 Phosphatidylglycerol (15-methyl-hexadecanoyl, iso-C17) <=> cardiolipin (15-methyl-hexadecanoyl, iso-C17) + Glycerol  (cytosol)
   Genes: A1Y3_RS16675 or A1Y3_RS13905

30. Glycerol dehydratase, EC 4.2.1.30
   Glycerol => 3-Hydroxypropanal + H2O  (cytosol)
   Genes: WP_001256906.1

31. Glycerol dehydrogenase, EC 1.1.1.6
   Glycerol + NAD+ => glycerone + H+ + NADH  (cytosol)
   Genes: (WP_000373992.1 or A1Y3_RS23570 or A1Y3_RS17825) or (WP_000373992.1 or A1Y3_RS23570 or A1Y3_RS17825)

32. Glycerol hydro-lyase, EC 4.2.1.30
   Glycerol <=> H2O + (S)-lactaldehyde  (cytosol)
   Genes: WP_001256906.1

33. Glycerol Kinase, EC 2.7.1.30
   ATP + Glycerol => ADP + Glycerol 3-phosphate + H+  (cytosol)
   Genes: WP_000136788.1 or A1Y3_RS23680

34. glycerol-3-phosphate acyltransferase (C12:0), EC 2.3.1.15
   Dodecanoyl-ACP (n-C12:0ACP) + Glycerol 3-phosphate => 1-acyl-sn-glycerol 3-phosphate(2-) + acyl carrier protein  (cytosol)
   Genes: (A1Y3_RS23065 or WP_001272796.1) or (A1Y3_RS15230 and A1Y3_RS04150)

35. 1-tetradecanoyl-sn-glycerol 3-phosphate O-acyltransferase (n-C12:0), EC 2.3.1.51
   1-acyl-sn-glycerol 3-phosphate(2-) + Dodecanoyl-ACP (n-C12:0ACP) => acyl carrier protein + 1,2-didodecanoyl-sn-glycerol 3-phosphate  (cytosol)
   Genes: WP_000965712.1 or A1Y3_RS04345 or WP_001309817.1

36. CDP-diacylglycerol synthetase (n-C12:0), EC 2.7.7.41
   CTP + H+ + 1,2-didodecanoyl-sn-glycerol 3-phosphate => CDP-1,2-didodecanoylglycerol + Diphosphate  (cytosol)
   Genes: A1Y3_RS13410 or WP_000922446.1 or A1Y3_RS20315

37. CDP-Diacylglycerol pyrophostatase (n-C12:0), EC 3.6.1.26
   CDP-1,2-didodecanoylglycerol + H2O => CMP + 2 H+ + 1,2-didodecanoyl-sn-glycerol 3-phosphate  (cytosol)
   Genes: A1Y3_RS23720 or WP_000708998.1

38. Phosphatidylglycerol synthase (n-C12:0), EC 2.7.8.5
   CDP-1,2-didodecanoylglycerol + Glycerol 3-phosphate => CMP + H+ + Phosphatidylglycerophosphate (didodecanoyl, n-C12:0)  (cytosol)
   Genes: A1Y3_RS10775 or WP_001160187.1 or A1Y3_RS13415

39. phosphatidylglycerol phosphate phosphatase (n-C14:0), EC 3.1.3.27
   H2O + Phosphatidylglycerophosphate (didodecanoyl, n-C12:0) => Phosphatidylglycerol (didodecanoyl, n-C12:0) + phosphate  (cytosol)
   Genes: (A1Y3_RS18955 or WP_000154043.1) or (A1Y3_RS13760 or WP_001256552.1)

40. Phosphatidylserine syntase (n-C12:0), EC 2.7.8.8
   CDP-1,2-didodecanoylglycerol + L-serine => CMP + H+ + phosphatidylserine (didodecanoyl, n-C12:0)  (cytosol)
   Genes: A1Y3_RS07085

41. Phosphatidylserine decarboxylase (n-C12:0), EC 4.1.1.65
   H+ + phosphatidylserine (didodecanoyl, n-C12:0) => CO2 + phosphatidylethanolamine (didodecanoyl, n-C12:0)  (cytosol)
   Genes: A1Y3_RS22495

42. Lysophospholipase L1 (2-acylglycerophosphotidate, n-C12:0), EC 3.1.1.5
   1-acyl-sn-glycerol 3-phosphate(2-) + H2O => laurate + Glycerol 3-phosphate + H+  (cytosol)
   Genes: WP_000487648.1 or A1Y3_RS00190

43. glycerol-3-phosphate acyltransferase (C14:0), EC 2.3.1.15
   Glycerol 3-phosphate + Myristoyl-ACP (n-C14:0ACP) => 1-tetradecanoyl-sn-glycerol 3-phosphate + acyl carrier protein  (cytosol)
   Genes: (A1Y3_RS23065 or WP_001272796.1) or (A1Y3_RS15230 and A1Y3_RS04150)

44. 1-tetradecanoyl-sn-glycerol 3-phosphate O-acyltransferase (n-C14:0), EC 2.3.1.51
   1-tetradecanoyl-sn-glycerol 3-phosphate + Myristoyl-ACP (n-C14:0ACP) => acyl carrier protein + 1,2-ditetradecanoyl-sn-glycerol 3-phosphate  (cytosol)
   Genes: WP_001309817.1 or A1Y3_RS04345 or WP_000965712.1

45. Lysophospholipase L1 (2-acylglycerophosphotidate, n-C14:0), EC 3.1.1.5
   1-tetradecanoyl-sn-glycerol 3-phosphate + H2O => Glycerol 3-phosphate + H+ + tetradecanoate (n-C14:0)  (cytosol)
   Genes: A1Y3_RS00190 or WP_000487648.1

46. glycerol-3-phosphate acyltransferase (C14:1), EC 2.3.1.15
   Glycerol 3-phosphate + cis-tetradec-7-enoyl-[acyl-carrier protein] (n-C14:1) => 1-tetradec-7-enoyl-sn-glycerol 3-phosphate + acyl carrier protein  (cytosol)
   Genes: (WP_001272796.1 or A1Y3_RS23065) or (A1Y3_RS04150 and A1Y3_RS15230)

47. 1-tetradec-7-enoyl-sn-glycerol 3-phosphate O-acyltransferase (n-C14:1), EC 2.3.1.51
   1-tetradec-7-enoyl-sn-glycerol 3-phosphate + cis-tetradec-7-enoyl-[acyl-carrier protein] (n-C14:1) => acyl carrier protein + 1,2-ditetradec-7-enoyl-sn-glycerol 3-phosphate  (cytosol)
   Genes: WP_000965712.1 or A1Y3_RS04345 or WP_001309817.1

48. CDP-diacylglycerol synthetase (n-C14:1), EC 2.7.7.41
   CTP + H+ + 1,2-ditetradec-7-enoyl-sn-glycerol 3-phosphate => CDP-1,2-ditetradec-7-enoylglycerol + Diphosphate  (cytosol)
   Genes: A1Y3_RS13410 or A1Y3_RS20315 or WP_000922446.1

49. CDP-Diacylglycerol pyrophostatase (n-C14:1), EC 3.6.1.26
   CDP-1,2-ditetradec-7-enoylglycerol + H2O => CMP + 2 H+ + 1,2-ditetradec-7-enoyl-sn-glycerol 3-phosphate  (cytosol)
   Genes: WP_000708998.1 or A1Y3_RS23720

50. Phosphatidylglycerol synthase (n-C14:1), EC 2.7.8.5
   CDP-1,2-ditetradec-7-enoylglycerol + Glycerol 3-phosphate => CMP + H+ + Phosphatidylglycerophosphate (ditetradec-7-enoyl, n-C14:1)  (cytosol)
   Genes: A1Y3_RS10775 or WP_001160187.1 or A1Y3_RS13415

51. phosphatidylglycerol phosphate phosphatase (n-C14:1), EC 3.1.3.27
   H2O + Phosphatidylglycerophosphate (ditetradec-7-enoyl, n-C14:1) => Phosphatidylglycerol (ditetradec-7-enoyl, n-C14:1) + phosphate  (cytosol)
   Genes: (WP_000154043.1 or A1Y3_RS18955) or (A1Y3_RS13760 or WP_001256552.1)

52. Phosphatidylserine syntase (n-C14:1), EC 2.7.8.8
   CDP-1,2-ditetradec-7-enoylglycerol + L-serine => CMP + H+ + phosphatidylserine (ditetradec-7-enoyl, n-C14:1)  (cytosol)
   Genes: A1Y3_RS07085

53. Phosphatidylserine decarboxylase (n-C14:1), EC 4.1.1.65
   H+ + phosphatidylserine (ditetradec-7-enoyl, n-C14:1) => CO2 + phosphatidylethanolamine (ditetradec-7-enoyl, n-C14:1)  (cytosol)
   Genes: A1Y3_RS22495

54. Lysophospholipase L1 (2-acylglycerophosphotidate, n-C14:1), EC 3.1.1.5
   1-tetradec-7-enoyl-sn-glycerol 3-phosphate + H2O => Glycerol 3-phosphate + H+ + tetradecenoate (n-C14:1)  (cytosol)
   Genes: WP_000487648.1 or A1Y3_RS00190

55. glycerol-3-phosphate acyltransferase (C16:0), EC 2.3.1.15
   Glycerol 3-phosphate + Palmitoyl-ACP (n-C16:0ACP) => 1-hexadecanoyl-sn-glycerol 3-phosphate + acyl carrier protein  (cytosol)
   Genes: (WP_001272796.1 or A1Y3_RS23065) or (A1Y3_RS15230 and A1Y3_RS04150)

56. palmitoyl-1-acylglycerol-3-phosphate O-acyltransferase, EC 2.3.1.51
   1-hexadecanoyl-sn-glycerol 3-phosphate + Palmitoyl-CoA (n-C16:0CoA) => CoA + 1,2-dihexadecanoyl-sn-glycerol 3-phosphate  (cytosol)
   Genes: WP_000965712.1 or A1Y3_RS04345 or WP_001309817.1

57. CDP-diacylglycerol synthetase (n-C16:0), EC 2.7.7.41
   CTP + H+ + 1,2-dihexadecanoyl-sn-glycerol 3-phosphate => CDP-1,2-dihexadecanoylglycerol + Diphosphate  (cytosol)
   Genes: A1Y3_RS20315 or WP_000922446.1 or A1Y3_RS13410

58. CDP-Diacylglycerol pyrophostatase (n-C16:0), EC 3.6.1.26
   CDP-1,2-dihexadecanoylglycerol + H2O => CMP + 2 H+ + 1,2-dihexadecanoyl-sn-glycerol 3-phosphate  (cytosol)
   Genes: WP_000708998.1 or A1Y3_RS23720

59. Phosphatidylglycerol synthase (n-C16:0), EC 2.7.8.5
   CDP-1,2-dihexadecanoylglycerol + Glycerol 3-phosphate => CMP + H+ + Phosphatidylglycerophosphate (dihexadecanoyl, n-C16:0)  (cytosol)
   Genes: A1Y3_RS10775 or A1Y3_RS13415 or WP_001160187.1

60. phosphatidylglycerol phosphate phosphatase (n-C16:0), EC 3.1.3.27
   H2O + Phosphatidylglycerophosphate (dihexadecanoyl, n-C16:0) => Phosphatidylglycerol (dihexadecanoyl, n-C16:0) + phosphate  (cytosol)
   Genes: (WP_000154043.1 or A1Y3_RS18955) or (WP_001256552.1 or A1Y3_RS13760)

61. Phosphatidylserine syntase (n-C16:0), EC 2.7.8.8
   CDP-1,2-dihexadecanoylglycerol + L-serine => CMP + H+ + phosphatidylserine (dihexadecanoyl, n-C16:0)  (cytosol)
   Genes: A1Y3_RS07085

62. Phosphatidylserine decarboxylase (n-C16:0), EC 4.1.1.65
   H+ + phosphatidylserine (dihexadecanoyl, n-C16:0) => CO2 + phosphatidylethanolamine (dihexadecanoyl, n-C16:0)  (cytosol)
   Genes: A1Y3_RS22495

63. 1-hexadecanoyl-sn-glycerol 3-phosphate O-acyltransferase (n-C16:0), EC 2.3.1.51
   1-hexadecanoyl-sn-glycerol 3-phosphate + Palmitoyl-ACP (n-C16:0ACP) => acyl carrier protein + 1,2-dihexadecanoyl-sn-glycerol 3-phosphate  (cytosol)
   Genes: A1Y3_RS04345 or WP_000965712.1 or WP_001309817.1

64. Lysophospholipase L1 (2-acylglycerophosphotidate, n-C16:0), EC 3.1.1.5
   1-hexadecanoyl-sn-glycerol 3-phosphate + H2O => Glycerol 3-phosphate + H+ + Hexadecanoate (n-C16:0)  (cytosol)
   Genes: WP_000487648.1 or A1Y3_RS00190

65. glycerol-3-phosphate acyltransferase (C16:1), EC 2.3.1.15
   Glycerol 3-phosphate + cis-hexadec-9-enoyl-[acyl-carrier protein] (n-C16:1) => 1-hexadec-9-enoyl-sn-glycerol 3-phosphate + acyl carrier protein  (cytosol)
   Genes: (A1Y3_RS23065 or WP_001272796.1) or (A1Y3_RS15230 and A1Y3_RS04150)

66. 1-hexadec-7-enoyl-sn-glycerol 3-phosphate O-acyltransferase (n-C16:1), EC 2.3.1.51
   1-hexadec-9-enoyl-sn-glycerol 3-phosphate + cis-hexadec-9-enoyl-[acyl-carrier protein] (n-C16:1) => acyl carrier protein + 1,2-dihexadec-9-enoyl-sn-glycerol 3-phosphate  (cytosol)
   Genes: WP_001309817.1 or WP_000965712.1 or A1Y3_RS04345

67. CDP-diacylglycerol synthetase (n-C16:1), EC 2.7.7.41
   CTP + H+ + 1,2-dihexadec-9-enoyl-sn-glycerol 3-phosphate => CDP-1,2-dihexadec-9-enoylglycerol + Diphosphate  (cytosol)
   Genes: A1Y3_RS20315 or WP_000922446.1 or A1Y3_RS13410

68. CDP-Diacylglycerol pyrophostatase (n-C16:1), EC 3.6.1.26
   CDP-1,2-dihexadec-9-enoylglycerol + H2O => CMP + 2 H+ + 1,2-dihexadec-9-enoyl-sn-glycerol 3-phosphate  (cytosol)
   Genes: A1Y3_RS23720 or WP_000708998.1

69. Phosphatidylglycerol synthase (n-C16:1), EC 2.7.8.5
   CDP-1,2-dihexadec-9-enoylglycerol + Glycerol 3-phosphate => CMP + H+ + Phosphatidylglycerophosphate (dihexadec-9-enoyl, n-C16:1)  (cytosol)
   Genes: WP_001160187.1 or A1Y3_RS13415 or A1Y3_RS10775

70. phosphatidylglycerol phosphate phosphatase (n-C16:1), EC 3.1.3.27
   H2O + Phosphatidylglycerophosphate (dihexadec-9-enoyl, n-C16:1) => Phosphatidylglycerol (dihexadec-9-enoyl, n-C16:1) + phosphate  (cytosol)
   Genes: (WP_000154043.1 or A1Y3_RS18955) or (WP_001256552.1 or A1Y3_RS13760)

71. Phosphatidylserine syntase (n-C16:1), EC 2.7.8.8
   CDP-1,2-dihexadec-9-enoylglycerol + L-serine => CMP + H+ + phosphatidylserine (dihexadec-9-enoyl, n-C16:1)  (cytosol)
   Genes: A1Y3_RS07085

72. Phosphatidylserine decarboxylase (n-C16:1), EC 4.1.1.65
   H+ + phosphatidylserine (dihexadec-9-enoyl, n-C16:1) => CO2 + phosphatidylethanolamine (dihexadec-9enoyl, n-C16:1)  (cytosol)
   Genes: A1Y3_RS22495

73. Lysophospholipase L1 (2-acylglycerophosphotidate, n-C16:1), EC 3.1.1.5
   1-hexadec-9-enoyl-sn-glycerol 3-phosphate + H2O => Glycerol 3-phosphate + H+ + Hexadecenoate (n-C16:1)  (cytosol)
   Genes: WP_000487648.1 or A1Y3_RS00190

74. glycerol-3-phosphate acyltransferase (C18:0), EC 2.3.1.15
   Glycerol 3-phosphate + Octadecanoyl-ACP (n-C18:0ACP) => 1-octadecanoyl-sn-glycerol 3-phosphate + acyl carrier protein  (cytosol)
   Genes: (WP_001272796.1 or A1Y3_RS23065) or (A1Y3_RS04150 and A1Y3_RS15230)

75. stearoyl-1-acylglycerol-3-phosphate O-acyltransferase, EC 2.3.1.51
   1-octadecanoyl-sn-glycerol 3-phosphate + Stearoyl-CoA (n-C18:0CoA) => CoA + 1,2-dioctadecanoyl-sn-glycerol 3-phosphate  (cytosol)
   Genes: A1Y3_RS04345 or WP_000965712.1 or WP_001309817.1

76. CDP-diacylglycerol synthetase (n-C18:0), EC 2.7.7.41
   CTP + H+ + 1,2-dioctadecanoyl-sn-glycerol 3-phosphate => CDP-1,2-dioctadecanoylglycerol + Diphosphate  (cytosol)
   Genes: WP_000922446.1 or A1Y3_RS20315 or A1Y3_RS13410

77. CDP-Diacylglycerol pyrophostatase (n-C18:0), EC 3.6.1.26
   CDP-1,2-dioctadecanoylglycerol + H2O => CMP + 2 H+ + 1,2-dioctadecanoyl-sn-glycerol 3-phosphate  (cytosol)
   Genes: WP_000708998.1 or A1Y3_RS23720

78. Phosphatidylglycerol synthase (n-C18:0), EC 2.7.8.5
   CDP-1,2-dioctadecanoylglycerol + Glycerol 3-phosphate => CMP + H+ + Phosphatidylglycerophosphate (dioctadecanoyl, n-C18:0)  (cytosol)
   Genes: WP_001160187.1 or A1Y3_RS13415 or A1Y3_RS10775

79. phosphatidylglycerol phosphate phosphatase (n-C18:0), EC 3.1.3.27
   H2O + Phosphatidylglycerophosphate (dioctadecanoyl, n-C18:0) => Phosphatidylglycerol (dioctadecanoyl, n-C18:0) + phosphate  (cytosol)
   Genes: (WP_000154043.1 or A1Y3_RS18955) or (WP_001256552.1 or A1Y3_RS13760)

80. Phosphatidylserine syntase (n-C18:0), EC 2.7.8.8
   CDP-1,2-dioctadecanoylglycerol + L-serine => CMP + H+ + phosphatidylserine (dioctadecanoyl, n-C18:0)  (cytosol)
   Genes: A1Y3_RS07085

81. Phosphatidylserine decarboxylase (n-C18:0), EC 4.1.1.65
   H+ + phosphatidylserine (dioctadecanoyl, n-C18:0) => CO2 + phosphatidylethanolamine (dioctadecanoyl, n-C18:0)  (cytosol)
   Genes: A1Y3_RS22495

82. 1-octadecanoyl-sn-glycerol 3-phosphate O-acyltransferase (n-C18:0), EC 2.3.1.51
   1-octadecanoyl-sn-glycerol 3-phosphate + Octadecanoyl-ACP (n-C18:0ACP) => acyl carrier protein + 1,2-dioctadecanoyl-sn-glycerol 3-phosphate  (cytosol)
   Genes: WP_001309817.1 or A1Y3_RS04345 or WP_000965712.1

83. Lysophospholipase L1 (2-acylglycerophosphotidate, n-C18:0), EC 3.1.1.5
   1-octadecanoyl-sn-glycerol 3-phosphate + H2O => Glycerol 3-phosphate + H+ + octadecanoate (n-C18:0)  (cytosol)
   Genes: A1Y3_RS00190 or WP_000487648.1

84. glycerol-3-phosphate acyltransferase (C18:1), EC 2.3.1.15
   Glycerol 3-phosphate + cis-octadec-11-enoyl-[acyl-carrier protein] (n-C18:1) => 1-octadec-11-enoyl-sn-glycerol 3-phosphate + acyl carrier protein  (cytosol)
   Genes: (WP_001272796.1 or A1Y3_RS23065) or (A1Y3_RS15230 and A1Y3_RS04150)

85. 1-octadec-7-enoyl-sn-glycerol 3-phosphate O-acyltransferase (n-C18:1), EC 2.3.1.51
   1-octadec-11-enoyl-sn-glycerol 3-phosphate + cis-octadec-11-enoyl-[acyl-carrier protein] (n-C18:1) => acyl carrier protein + 1,2-dioctadec-11-enoyl-sn-glycerol 3-phosphate  (cytosol)
   Genes: A1Y3_RS04345 or WP_000965712.1 or WP_001309817.1

86. CDP-diacylglycerol synthetase (n-C18:1), EC 2.7.7.41
   CTP + H+ + 1,2-dioctadec-11-enoyl-sn-glycerol 3-phosphate => CDP-1,2-dioctadec-11-enoylglycerol + Diphosphate  (cytosol)
   Genes: A1Y3_RS20315 or WP_000922446.1 or A1Y3_RS13410

87. CDP-Diacylglycerol pyrophostatase (n-C18:1), EC 3.6.1.26
   CDP-1,2-dioctadec-11-enoylglycerol + H2O => CMP + 2 H+ + 1,2-dioctadec-11-enoyl-sn-glycerol 3-phosphate  (cytosol)
   Genes: A1Y3_RS23720 or WP_000708998.1

88. Phosphatidylglycerol synthase (n-C18:1), EC 2.7.8.5
   CDP-1,2-dioctadec-11-enoylglycerol + Glycerol 3-phosphate => CMP + H+ + Phosphatidylglycerophosphate (dioctadec-11-enoyl, n-C18:1)  (cytosol)
   Genes: WP_001160187.1 or A1Y3_RS13415 or A1Y3_RS10775

89. phosphatidylglycerol phosphate phosphatase (n-C18:1), EC 3.1.3.27
   H2O + Phosphatidylglycerophosphate (dioctadec-11-enoyl, n-C18:1) => Phosphatidylglycerol (dioctadec-11-enoyl, n-C18:1) + phosphate  (cytosol)
   Genes: (A1Y3_RS18955 or WP_000154043.1) or (A1Y3_RS13760 or WP_001256552.1)

90. Phosphatidylserine syntase (n-C18:1), EC 2.7.8.8
   CDP-1,2-dioctadec-11-enoylglycerol + L-serine => CMP + H+ + phosphatidylserine (dioctadec-11-enoyl, n-C18:1)  (cytosol)
   Genes: A1Y3_RS07085

91. Phosphatidylserine decarboxylase (n-C18:1), EC 4.1.1.65
   H+ + phosphatidylserine (dioctadec-11-enoyl, n-C18:1) => CO2 + phosphatidylethanolamine (dioctadec-11-enoyl, n-C18:1)  (cytosol)
   Genes: A1Y3_RS22495

92. Lysophospholipase L1 (2-acylglycerophosphotidate, n-C18:1), EC 3.1.1.5
   1-octadec-11-enoyl-sn-glycerol 3-phosphate + H2O => Glycerol 3-phosphate + H+ + octadecenoate (n-C18:1)  (cytosol)
   Genes: A1Y3_RS00190 or WP_000487648.1

93. anteisopentadecanoyl-glycerol-3-phosphate O-acyltransferase, EC 2.3.1.15
   fa4coa,Anteiso-C15:0 CoA Anteisopentadecanoyl-CoA + Glycerol 3-phosphate + H+ => 1-anteisopentadecanoyl-sn-glycerol 3-phosphate (12-methyl-tetradecanoyl, anteiso-C15) + CoA  (cytosol)
   Genes: (A1Y3_RS23065 or WP_001272796.1) or (A1Y3_RS04150 and A1Y3_RS15230)

94. anteisopentadecanoyl-1-acylglycerol-3-phosphate O-acyltransferase, EC 2.3.1.51
   1-anteisopentadecanoyl-sn-glycerol 3-phosphate (12-methyl-tetradecanoyl, anteiso-C15) + fa4coa,Anteiso-C15:0 CoA Anteisopentadecanoyl-CoA => CoA + H+ + 1,2-dianteisopentadecanoyl-sn-glycerol 3-phosphate (12-methyl-tetradecanoyl, anteiso-C15)  (cytosol)
   Genes: WP_000965712.1 or A1Y3_RS04345 or WP_001309817.1

95. anteisopentadecanoyl-phosphatidate cytidylyltransferase, EC 2.7.7.41
   CTP + H+ + 1,2-dianteisopentadecanoyl-sn-glycerol 3-phosphate (12-methyl-tetradecanoyl, anteiso-C15) => CDP-1,2-dianteisopentadecanoylglycerol (12-methyl-tetradecanoyl, anteiso-C15) + Diphosphate  (cytosol)
   Genes: WP_000922446.1 or A1Y3_RS20315 or A1Y3_RS13410

96. anteisopentadecanoyl-CDPdiacylglycerolsn-glycerol-3-phosphate 3-phosphatidyltransferase, EC 2.7.8.5
   CDP-1,2-dianteisopentadecanoylglycerol (12-methyl-tetradecanoyl, anteiso-C15) + Glycerol 3-phosphate => CMP + H+ + Phosphatidylglycerophosphate (12-methyl-tetradecanoyl, anteiso-C15)  (cytosol)
   Genes: A1Y3_RS10775 or WP_001160187.1 or A1Y3_RS13415

97. anteisopentadecanoyl-Phosphatidylglycerophosphate phosphohydrolase, EC 3.1.3.27
   H2O + Phosphatidylglycerophosphate (12-methyl-tetradecanoyl, anteiso-C15) => Phosphatidylglycerol (12-methyl-tetradecanoyl, anteiso-C15) + phosphate  (cytosol)
   Genes: (WP_000154043.1 or A1Y3_RS18955) or (WP_001256552.1 or A1Y3_RS13760)

98. anteisopentadecanoyl-CDPdiacylglycerol-serine O-phosphatidyltransferase, EC 2.7.8.8
   CDP-1,2-dianteisopentadecanoylglycerol (12-methyl-tetradecanoyl, anteiso-C15) + L-serine => CMP + H+ + Phosphatidylserine (12-methyl-tetradecanoyl, anteiso-C15)  (cytosol)
   Genes: A1Y3_RS07085

99. anteisopentadecanoyl-phosphatidylserine decarboxylase, EC 4.1.1.65
   H+ + Phosphatidylserine (12-methyl-tetradecanoyl, anteiso-C15) => CO2 + Phosphatidylethanolamine (12-methyl-tetradecanoyl, anteiso-C15)  (cytosol)
   Genes: A1Y3_RS22495

100. anteisoheptadecanoyl-glycerol-3-phosphate O-acyltransferase, EC 2.3.1.15
   fa12coa,Anteiso-C17:0 CoA Anteisoheptadecanoyl-CoA + Glycerol 3-phosphate => 1-anteisoheptadecanoyl-sn-glycerol 3-phosphate (14-methyl-hexadecanoyl, anteiso-C17) + CoA  (cytosol)
   Genes: (WP_001272796.1 or A1Y3_RS23065) or (A1Y3_RS15230 and A1Y3_RS04150)

101. anteisoheptadecanoyl-1-acylglycerol-3-phosphate O-acyltransferase, EC 2.3.1.51
   1-anteisoheptadecanoyl-sn-glycerol 3-phosphate (14-methyl-hexadecanoyl, anteiso-C17) + fa12coa,Anteiso-C17:0 CoA Anteisoheptadecanoyl-CoA => CoA + 1,2-dianteisoheptadecanoyl-sn-glycerol 3-phosphate (14-methyl-hexadecanoyl, anteiso-C17)  (cytosol)
   Genes: WP_001309817.1 or A1Y3_RS04345 or WP_000965712.1

102. anteisoheptadecanoyl-phosphatidate cytidylyltransferase, EC 2.7.7.41
   CTP + H+ + 1,2-dianteisoheptadecanoyl-sn-glycerol 3-phosphate (14-methyl-hexadecanoyl, anteiso-C17) => CDP-1,2-dianteisoheptadecanoylglycerol (14-methyl-hexadecanoyl, anteiso-C17) + Diphosphate  (cytosol)
   Genes: A1Y3_RS13410 or WP_000922446.1 or A1Y3_RS20315

103. anteisoheptadecanoyl-CDPdiacylglycerolsn-glycerol-3-phosphate 3-phosphatidyltransferase, EC 2.7.8.5
   CDP-1,2-dianteisoheptadecanoylglycerol (14-methyl-hexadecanoyl, anteiso-C17) + Glycerol 3-phosphate => CMP + H+ + Phosphatidylglycerophosphate (14-methyl-hexadecanoyl, anteiso-C17)  (cytosol)
   Genes: A1Y3_RS13415 or WP_001160187.1 or A1Y3_RS10775

104. anteisoheptadecanoyl-Phosphatidylglycerophosphate phosphohydrolase, EC 3.1.3.27
   H2O + Phosphatidylglycerophosphate (14-methyl-hexadecanoyl, anteiso-C17) => Phosphatidylglycerol (14-methyl-hexadecanoyl, anteiso-C17) + phosphate  (cytosol)
   Genes: (A1Y3_RS18955 or WP_000154043.1) or (WP_001256552.1 or A1Y3_RS13760)

105. anteisoheptadecanoyl-CDPdiacylglycerol-serine O-phosphatidyltransferase, EC 2.7.8.8
   CDP-1,2-dianteisoheptadecanoylglycerol (14-methyl-hexadecanoyl, anteiso-C17) + L-serine => CMP + H+ + Phosphatidylserine (14-methyl-hexadecanoyl, anteiso-C17)  (cytosol)
   Genes: A1Y3_RS07085